AGORA 1.03 Streptococcus oralis Uo5: genome-scale metabolic model of Streptococcus oralis Uo5
AGORA reconstructs the metabolism of human gut microbes semi-automatically (Magnusdottir et al. 2017, PMID 27893703).

The model has 1161 reactions, 999 metabolites and 567 genes. Metabolites by compartment: cytosol 859, extracellular space 140.

Subsystems (reactions, genes):
- Transport, extracellular: 154, 80
- Exchange/demand reaction: 150, 111
- Glycerophospholipid metabolism: 133, 18
- Fatty acid synthesis: 92, 3
- Nucleotide interconversion: 64, 30
- Cell wall biosynthesis: 52, 21
- Folate metabolism: 29, 21
- Glycolysis/gluconeogenesis: 26, 30
- Pyrimidine synthesis: 24, 17
- Valine, leucine, and isoleucine metabolism: 23, 14
- Methionine and cysteine metabolism: 22, 16
- Starch and sucrose metabolism: 22, 8
- Peptide metabolism: 18, 2
- Pentose phosphate pathway: 18, 15
- Aminosugar metabolism: 17, 16
- Arginine and proline metabolism: 17, 12
- Pyruvate metabolism: 15, 15
- NAD metabolism: 15, 13
- Pyrimidine catabolism: 14, 10
- Tryptophan metabolism: 12, 10
- Phenylalanine metabolism: 12, 14
- CoA synthesis: 11, 10
- Galactose metabolism: 11, 12
- Purine synthesis: 11, 10
- Glycine, serine, alanine, and threonine metabolism: 11, 11
- Terpenoid backbone biosynthesis: 11, 2
- Alanine and aspartate metabolism: 10, 9
- Lysine metabolism: 9, 5
- Purine catabolism: 9, 8
- Thiamine metabolism: 9, 7
- Fatty acid oxidation: 8, 4
- Fructose and mannose metabolism: 8, 7
- Propanoate metabolism: 7, 6
- Vitamin B12 metabolism: 7, 1
- Tyrosine metabolism: 6, 7
- Vitamin B6 metabolism: 6, 5
- Pentose and glucuronate interconversions: 6, 7
- Squalene and cholesterol synthesis: 6, 7
- Vitamin B2 metabolism: 6, 6
- Citric acid cycle: 6, 3
- Plant polysaccharide degradation: 6, 3
- Glutamate metabolism: 5, 5
- Ubiquinone and other terpenoid-quinone biosynthesis: 5, 0
- Nucleotide salvage pathway: 4, 4
- Cholesterol metabolism: 4, 2
- Glutathione metabolism: 3, 3
- Tetrahydrobiopterin metabolism: 3, 2
- Urea cycle: 3, 2
- Lipopolysaccharide biosynthesis: 3, 3
- Miscellaneous: 3, 2
- Inositol phosphate metabolism: 3, 1
- beta-Alanine metabolism: 2, 2
- Butanoate metabolism: 2, 5
- Reactions with no subsystem: 2, 8
- Biotin metabolism: 2, 3
- Heme synthesis: 2, 2
- Histidine metabolism: 2, 2
- Unassigned: 2, 2
- ROS detoxification: 2, 2
- Sulfur metabolism: 2, 3
- Benzoate degradation: 1, 1
- Ascorbate and aldarate metabolism: 1, 1
- tRNA Charging: 1, 1
- Taurine and hypotaurine metabolism: 1, 1
- O-Glycan degradation: 1, 1
- Nitrogen metabolism: 1, 1
- Glyoxylate and dicarboxylate metabolism: 1, 1
- Oxidative phosphorylation: 1, 1
- Vitamin A metabolism: 1, 2
- Lipoate metabolism: 1, 1
- Nucleotide sugar metabolism: 1, 1
- Others: 1, 2
- CoA catabolism: 1, 1
- Bile acid synthesis: 1, 2

Biomass reaction biomass140: 0.0079397 10-Formyltetrahydrofolate + 0.0079397 2-Demethylmenaquinone 8 + 0.0079397 5-Methyltetrahydrofolate + 0.0079397 acyl carrier protein + 0.0018061 Peptidoglycan polymer (n subunits) + 0.0079397 Adenosylcobalamin + 0.0018061 Anteisoheptadecanoyllipoteichoic acid (n=24), linked, unsubstituted + 0.0018061 Anteisoheptadecanoyllipoteichoic acid (n=24), linked, N-acetyl-D-glucosamine + 0.0018061 Anteisoheptadecanoyllipoteichoic acid (n=24), linked, D-alanine substituted + 0.0018061 Anteisoheptadecanoyllipoteichoic acid (n=24), linked, glucose substituted + 0.26756 L-alanine + 0.0079397 S-Adenosyl-L-methionine + 0.1934 L-argininium(1+) + 0.14833 L-asparagine + 0.14833 L-aspartate(1-) + 41.2914 ATP + 0.0079397 calcium(2+) + 0.0079397 Chloride + 0.0085871 cardiolipin (tetraoctadecanoyl, n-C18:0) + 0.0085871 cardiolipin (14-methyl-hexadecanoyl, anteiso-C17) + 0.0085871 cardiolipin (15-methyl-hexadecanoyl, iso-C17) + 0.0079397 Coenzyme A + 0.0079397 Co2+ + 0.026124 CTP + 0.0079397 Cu2+ + 0.056954 L-cysteine + 0.01582 dATP + 0.011056 dCTP + 0.011056 dGTP + DNA replication + 0.01582 dTTP + 0.0079397 Flavin adenine dinucleotide oxidized + 0.0079397 Fe2+ + 0.0079397 Fe3+ + 0.26101 L-glutamine + 0.26101 L-glutamate(1-) + 0.40933 Glycine + 0.0018061 glycerol teichoic acid (n=45), linked, unsubstituted + 0.0018061 glycerol teichoic acid (n=45), linked, D-ala substituted + 0.0018061 glycerol teichoic acid (n=45), linked, glucose substituted + 0.0079397 Reduced glutathione + 0.042403 GTP + 41.257 proton + 0.081948 L-histidine + 0.0018061 Isoheptadecanoyllipoteichoic acid (n=24), linked, unsubstituted + 0.0018061 Isoheptadecanoyllipoteichoic acid (n=24), linked, N-acetyl-D-glucosamine + 0.0018061 Isoheptadecanoyllipoteichoic acid (n=24), linked, D-alanine substituted + 0.0018061 Isoheptadecanoyllipoteichoic acid (n=24), linked, glucose substituted + 0.27043 L-isoleucine + 0.0079397 potassium + 0.34746 L-leucine + 0.3237 L-lysinium(1+) + 0.1135 L-methionine + 0.0079397 magnesium + 0.0079397 Mn2+ + 0.0079397 Menaquinone 8 + 0.0079397 Nicotinamide adenine dinucleotide + 0.0079397 Nicotinamide adenine dinucleotide phosphate + 0.0085871 phosphatidylethanolamine (dioctadecanoyl, n-C18:0) + 0.0085871 Phosphatidylethanolamine (14-methyl-hexadecanoyl, anteiso-C17) + 0.0085871 Phosphatidylethanolamine (15-methyl-hexadecanoyl, iso-C17) + 0.0085871 Phosphatidylglycerol (dioctadecanoyl, n-C18:0) + 0.0085871 Phosphatidylglycerol (14-methyl-hexadecanoyl, anteiso-C17) + 0.0085871 Phosphatidylglycerol (15-methyl-hexadecanoyl, iso-C17) + 0.17619 L-phenylalanine + 0.0079397 Protoheme + 0.16103 L-proline + Protein biosynthesis + 0.0079397 Putrescine + 0.0079397 Pyridoxal 5-phosphate + 0.0079397 Ubiquinone-8 + 0.0079397 Riboflavin + RNA transcription + 0.21675 L-serine + 0.0079397 Siroheme + 0.0079397 sulfate + 0.0079397 Spermidine + 0.0018061 Stearoyllipoteichoic acid (n=24), linked, unsubstituted + 0.0018061 Stearoyllipoteichoic acid (n=24), linked, N-acetyl-D-glucosamine + 0.0018061 Stearoyllipoteichoic acid (n=24), linked, D-alanine substituted + 0.0018061 Stearoyllipoteichoic acid (n=24), linked, glucose substituted + 0.0018061 minor teichoic acid (acetylgalactosamine glucose phosphate, n=30) + 0.0079397 5,6,7,8-Tetrahydrofolate + 0.0079397 Thiamine diphosphate + 0.18684 L-threonine + 0.054496 L-tryptophan + 0.11104 L-tyrosine + 0.0018061 Undecaprenyl diphosphate + 0.028225 UTP + 0.30772 L-valine + 0.0079397 Zinc => 0.0072242 Peptidoglycan polymer (n-1 subunits) + 41.257 ADP + 0.0079397 apoprotein + Produced biomass + 0.0079397 Cobinamide + 0.0079397 5,6-Dimethylbenzimidazole + 45.354 Water + 41.2491 hydrogenphosphate + 0.1849 Diphosphate